AGORA 1.03 Bifidobacterium longum DJO10A: Starch and sucrose metabolism
Organism: Bifidobacterium longum DJO10A
19 reactions and 10 genes.

1. 1,4-beta-D-Glucan glucohydrolase (BGLA), EC 3.2.1.21, 3.2.1.74
   cellobiose + H2O → 2 D-glucose  (cytosol)
   Genes: 6666666.58915.peg.2003

2. beta-glucosidase (methyl-alpha-D-glucoside) (MADGBG)
   H2O + alpha-Methyl-D-glucoside ⇌ D-glucose + methanol  (cytosol)
   Genes: 6666666.58915.peg.2003

3. beta-glucosidase (MBDGBG)
   H2O + beta-Methylglucoside ⇌ D-glucose + methanol  (cytosol)
   Genes: 6666666.58915.peg.2003

4. 1,4-beta-D-Glucan glucohydrolase, reversible (BGLAr)
   cellobiose + H2O ⇌ 2 beta D-glucose  (cytosol)
   Genes: 6666666.58915.peg.2003 or 6666666.58915.peg.1993

5. Maltodextrin glucosidase (dextrin) (DEXTRINASE)
   Dextrin + 5 H2O → 6 D-glucose  (cytosol)
   Genes: 6666666.58915.peg.1545

6. beta-fructofuranosidase (FFSD), EC 3.2.1.26
   H2O + Sucrose 6-phosphate → D-Fructose + D-Glucose 6-phosphate  (cytosol)

7. Glycogen phosphorylase (GLCP3)
   Glycogen + H+ + phosphate ⇌ D-Glucose 1-phosphate + glycogen(n-1)  (cytosol)
   Genes: 6666666.58915.peg.1438

8. Isomaltose 6-alpha-D-glucanohydrolase (ISOMALT)
   H2O + Isomaltose, Brachiose → 2 D-glucose  (cytosol)
   Genes: 6666666.58915.peg.1545

9. maltose-6-phosphate hydrolase (MALT6PH)
   H2O + Maltose 6-phosphate → D-Glucose 6-phosphate + D-glucose  (cytosol)

10. Amylomaltase (maltotriose) (AMALT1), EC 2.4.1.25
   Maltose + maltotriose → D-glucose + Maltotetraose  (cytosol)
   Genes: 6666666.58915.peg.1364 or 6666666.58915.peg.1753

11. Amylomaltase (maltotetraose) (AMALT2), EC 2.4.1.25
   Maltose + Maltotetraose → D-glucose + maltopentaose  (cytosol)
   Genes: 6666666.58915.peg.1364 or 6666666.58915.peg.1753

12. Amylomaltase (maltopentaose) (AMALT3), EC 2.4.1.25
   Maltose + maltopentaose → D-glucose + Maltohexaose  (cytosol)
   Genes: 6666666.58915.peg.1364 or 6666666.58915.peg.1753

13. Amylomaltase (maltohexaose) (AMALT4), EC 2.4.1.25
   Maltose + Maltohexaose → D-glucose + maltoheptaose  (cytosol)
   Genes: 6666666.58915.peg.1364 or 6666666.58915.peg.1753

14. Maltodextrin glucosidase (maltoheptaose) (MLTG5), EC 3.2.1.20
   H2O + maltoheptaose → D-glucose + Maltohexaose  (cytosol)
   Genes: 6666666.58915.peg.1545

15. Maltodextrin glucosidase (maltohexaose) (MLTG4), EC 3.2.1.20
   H2O + Maltohexaose → D-glucose + maltopentaose  (cytosol)
   Genes: 6666666.58915.peg.1545

16. Maltodextrin glucosidase (maltopentaose) (MLTG3), EC 3.2.1.20, 3.2.1.74
   H2O + maltopentaose → D-glucose + Maltotetraose  (cytosol)
   Genes: 6666666.58915.peg.1545

17. Maltodextrin glucosidase (maltotetraose) (MLTG2)
   H2O + Maltotetraose → D-glucose + maltotriose  (cytosol)
   Genes: 6666666.58915.peg.1545

18. Maltodextrin Glucosidase (Maltotriose) (MLTG1), EC 3.2.1.20
   H2O + maltotriose → D-glucose + Maltose  (cytosol)
   Genes: 6666666.58915.peg.1545

19. Alpha-Glucosidase (MALT), EC 3.2.1.20
   H2O + Maltose → 2 D-glucose  (cytosol)
   Genes: 6666666.58915.peg.1545 or (6666666.58915.peg.1543 or 6666666.58915.peg.1366) or (6666666.58915.peg.225 or 6666666.58915.peg.1359)